Cardiolipin Biosynthesis CL(i-12:0/i-20:0/18:2(9Z,11Z)/a-25:0)[rac] (SMP0527262)

Organism: Mus musculus
Category: Metabolite Pathway / Metabolic

Description
Cardiolipin (CL) is an important component of the inner mitochondrial membrane where it constitutes about 20% of the total lipid composition. It is essential for the optimal function of numerous enzymes that are involved in mitochondrial energy metabolism (Wikipedia). Cardiolipin biosynthesis occurs mainly in the mitochondria, but there also exists an alternative synthesis route for CDP-diacylglycerol that takes place in the endoplasmic reticulum. This second route may supplement this pathway. All membrane-localized enzymes are coloured dark green in the image. First, dihydroxyacetone phosphate (or glycerone phosphate) from glycolysis is used by the cytosolic enzyme glycerol-3-phosphate dehydrogenase [NAD(+)] to synthesize sn-glycerol 3-phosphate. Second, the mitochondrial outer membrane enzyme glycerol-3-phosphate acyltransferase esterifies an acyl-group to the sn-1 position of sn-glycerol 3-phosphate to form 1-acyl-sn-glycerol 3-phosphate (lysophosphatidic acid or LPA). Third, the enzyme 1-acyl-sn-glycerol-3-phosphate acyltransferase converts LPA into phosphatidic acid (PA or 1,2-diacyl-sn-glycerol 3-phosphate) by esterifying an acyl-group to the sn-2 position of the glycerol backbone. PA is then transferred to the inner mitochondrial membrane to continue cardiolipin synthesis. Fourth, magnesium-dependent phosphatidate cytidylyltransferase catalyzes the conversion of PA into CDP-diacylglycerol. Fifth, CDP-diacylglycerol--glycerol-3-phosphate 3-phosphatidyltransferase synthesizes phosphatidylglycerophosphate (PGP). Sixth, phosphatidylglycerophosphatase and protein-tyrosine phosphatase dephosphorylates PGP to form phosphatidylglycerol (PG). Last, cardiolipin synthase catalyzes the synthesis of cardiolipin by transferring a phosphatidyl group from a second CDP-diacylglycerol to PG. It requires a divalent metal cation cofactor.

Proteins
Glycerol-3-phosphate dehydrogenase [NAD(+)], cytoplasmic (Gpd1, P13707); 1-Acyl-sn-glycerol-3-phosphate acyltransferase epsilon (Agpat5, Q9D1E8); Phosphatidate cytidylyltransferase 2 (Cds2, Q99L43); CDP-diacylglycerol--glycerol-3-phosphate 3-phosphatidyltransferase, mitochondrial (Pgs1, Q8BHF7); Phosphatidylglycerophosphatase and protein-tyrosine phosphatase 1 (Ptpmt1, Q66GT5)

Metabolites
CDP-DG(18:2(9Z,11Z)/a-25:0); CDP-DG(i-12:0/i-20:0); Cytidine monophosphate; Cytidine triphosphate; Dihydroxyacetone phosphate; Glycerol 3-phosphate; Isododecanoyl-CoA; Isoeicosanoyl-CoA; LysoPA(i-12:0/0:0); NAD; NADH; PA(i-12:0/i-20:0); PG(16:0/16:0); PGP(i-12:0/i-20:0)

Reactions among these elements
1. Dihydroxyacetone phosphate + NADH => Glycerol 3-phosphate + NAD; catalyst: Glycerol-3-phosphate dehydrogenase [NAD(+)], cytoplasmic (Gpd1)
2. Isododecanoyl-CoA + Glycerol 3-phosphate => Coenzyme A + LysoPA(i-12:0/0:0); catalyst: Glycerol-3-phosphate acyltransferase
3. LysoPA(i-12:0/0:0) + Isoeicosanoyl-CoA => PA(i-12:0/i-20:0) + Coenzyme A; catalyst: 1-Acyl-sn-glycerol-3-phosphate acyltransferase epsilon
4. Cytidine triphosphate + PA(i-12:0/i-20:0) => Pyrophosphate + CDP-DG(i-12:0/i-20:0); catalyst: Phosphatidate cytidylyltransferase 2
5. CDP-DG(i-12:0/i-20:0) + Glycerol 3-phosphate => PGP(i-12:0/i-20:0) + Cytidine monophosphate; catalyst: CDP-diacylglycerol--glycerol-3-phosphate 3-phosphatidyltransferase, mitochondrial

References
PMID 3027100, PMID 3755721, PMID 3015943, PMID 1721057, PMID 16682971, PMID 16141072